Bacteroides (TobyL98/RP2_gutFBA): Pentose and glucuronate interconversions
Organism: Phocaeicola vulgatus ATCC 8482
14 reactions and 19 genes.

- D-ribulose 5-phosphate(2-) ⇌ D-Arabinose 5-phosphate in the cytosol. arabinose-5-phosphate isomerase (EC 5.3.1.13), encoded by 435590.12.peg.1359.
- D-Altronate → Water + 2-Dehydro-3-deoxy-D-gluconate in the cytosol. altronate hydrolase (EC 4.2.1.7), encoded by 435590.12.peg.3254.
- ATP + 2-Dehydro-3-deoxy-D-gluconate → proton + ADP + 2-Dehydro-3-deoxy-D-gluconate 6-phosphate in the cytosol. 2-dehydro-3-deoxygluconokinase (EC 2.7.1.178, 2.7.1.45), encoded by 435590.12.peg.2829 or 435590.12.peg.3256.
- L-arabinose ⇌ L-Ribulose in the cytosol. L-arabinose isomerase (EC 5.3.1.4, 5.3.1.5), encoded by 435590.12.peg.2472.
- D-glucuronate ⇌ D-Fructuronate in the cytosol. glucuronate isomerase (D-glucuronate) (EC 5.3.1.12), encoded by 435590.12.peg.3275.
- Nicotinamide adenine dinucleotide + D-Mannonate ⇌ proton + Nicotinamide adenine dinucleotide - reduced + D-Fructuronate in the cytosol. Mannonate oxidoreductase (EC 1.1.1.57), encoded by 435590.12.peg.2323 or 435590.12.peg.1348.
- D-Galacturonate ⇌ D-Tagaturonate in the cytosol. glucuronate isomerase (D-galacturonate) (EC 5.3.1.12), encoded by 435590.12.peg.3275.
- Nicotinamide adenine dinucleotide + D-Altronate ⇌ proton + Nicotinamide adenine dinucleotide - reduced + D-Tagaturonate in the cytosol. tagaturonate reductase (EC 1.1.1.58), encoded by 435590.12.peg.3276.
- D-Mannonate → Water + 2-Dehydro-3-deoxy-D-gluconate in the cytosol. D-mannonate hydrolyase (EC 4.2.1.8), encoded by 435590.12.peg.2322 or 435590.12.peg.1349 or 435590.12.peg.3235.
- L-Ribulose 5-phosphate ⇌ L-Xylulose 5-phosphate in the cytosol. L-ribulose-5-phosphate 3-epimerase, encoded by 435590.12.peg.53.
- L-Ribulose 5-phosphate ⇌ D-xylulose 5-phosphate(2-) in the cytosol. L-ribulose-phosphate 4-epimerase (EC 5.1.3.4), encoded by 435590.12.peg.2473.
- ATP + L-xylulose ⇌ proton + ADP + L-Xylulose 1-phosphate in the cytosol. Rhamnulokinase, encoded by 435590.12.peg.633.
- Water + 2 Nicotinamide adenine dinucleotide + UDPglucose ⇌ 3 proton + 2 Nicotinamide adenine dinucleotide - reduced + UDP-D-glucuronate in the cytosol. UDPglucoseNAD+ oxidoreductase, encoded by 435590.12.peg.748 or 435590.12.peg.1651 or 435590.12.peg.3362.
- aldehydo-D-xylose ⇌ D-xylulose in the cytosol. xylose isomerase (EC 5.3.1.5), encoded by 435590.12.peg.4218.

Genes: 435590.12.peg.1359, 435590.12.peg.3254, 435590.12.peg.2472, 435590.12.peg.2829, 435590.12.peg.3256, 435590.12.peg.3275, 435590.12.peg.2323, 435590.12.peg.1348, 435590.12.peg.2322, 435590.12.peg.1349, 435590.12.peg.3235, 435590.12.peg.53, 435590.12.peg.2473, 435590.12.peg.633, 435590.12.peg.3276, 435590.12.peg.748, 435590.12.peg.1651, 435590.12.peg.3362, 435590.12.peg.4218